blankName (saracardoso/Metabolic_Models): Transport reactions (part 3 of 21)
Organism: Homo sapiens
4034 reactions and 586 genes.

314. Transport of Thromboxane B2
   ATP [cytosol] + H2O [cytosol] + thromboxane B2 [cytosol] -> ADP [cytosol] + H+ [cytosol] + Pi [cytosol] + thromboxane B2 [extracellular]
   Evidence: PMID 15070098 Closed in the default model.

315. MAR06146
   HCO3- [cytosol] + S-glutathionyl-2-4-dinitrobenzene [cytosol] + thromboxane B2 [extracellular] -> HCO3- [extracellular] + S-glutathionyl-2-4-dinitrobenzene [extracellular] + thromboxane B2 [cytosol]
   Genes: SLCO1B1
   Evidence: PMID 14579113, 11076396 Closed in the default model.

316. MAR06147
   HCO3- [cytosol] + S-glutathionyl-ethacrynic acid [cytosol] + thromboxane B2 [extracellular] -> HCO3- [extracellular] + S-glutathionyl-ethacrynic acid [extracellular] + thromboxane B2 [cytosol]
   Genes: SLCO1B1
   Evidence: PMID 14579113, 11076396 Closed in the default model.

317. MAR06107
   bilirubin-monoglucuronoside [extracellular] + GSH [cytosol] + HCO3- [cytosol] -> bilirubin-monoglucuronoside [cytosol] + GSH [extracellular] + HCO3- [extracellular]
   Genes: SLCO1B1
   Evidence: PMID 11076394, 11076396, 14579113 Closed in the default model.

318. MAR06258
   bilirubin-monoglucuronoside [cytosol] <-> bilirubin-monoglucuronoside [extracellular]
   Genes: SLC22A10
   Evidence: PMID 12883891, 12856180, 11023036, 1554704, 18021224, 4553030, 793184, 8725559, 8781017, 12739169

319. MAR06160
   bilirubin-monoglucuronoside [extracellular] + glutathionyl-leukotriene C4 [cytosol] + HCO3- [cytosol] -> bilirubin-monoglucuronoside [cytosol] + glutathionyl-leukotriene C4 [extracellular] + HCO3- [extracellular]
   Genes: SLCO1B1
   Evidence: PMID 14579113, 11076396 Closed in the default model.

320. MAR08633
   ATP [cytosol] + bilirubin-monoglucuronoside [cytosol] + H2O [cytosol] -> ADP [cytosol] + bilirubin-monoglucuronoside [extracellular] + H+ [cytosol] + Pi [cytosol]
   Genes: ABCC1

321. MAR06161
   bilirubin-monoglucuronoside [extracellular] + HCO3- [cytosol] + S-glutathionyl-2-4-dinitrobenzene [cytosol] -> bilirubin-monoglucuronoside [cytosol] + HCO3- [extracellular] + S-glutathionyl-2-4-dinitrobenzene [extracellular]
   Genes: SLCO1B1
   Evidence: PMID 14579113, 11076396 Closed in the default model.

322. Glucuronidated Compound Transport
   bilirubin-monoglucuronoside [cytosol] -> bilirubin-monoglucuronoside [endoplasmic reticulum] Closed in the default model.

323. MAR01897
   ATP [endoplasmic reticulum] + bilirubin-monoglucuronoside [endoplasmic reticulum] + H2O [endoplasmic reticulum] -> ADP [endoplasmic reticulum] + bilirubin-monoglucuronoside [extracellular] + H+ [endoplasmic reticulum] + Pi [endoplasmic reticulum]
   Genes: ABCC2 or ABCC1
   Evidence: PMID 16983557, 16847695 Closed in the default model.

324. MAR06162
   bilirubin-monoglucuronoside [extracellular] + HCO3- [cytosol] + S-glutathionyl-ethacrynic acid [cytosol] -> bilirubin-monoglucuronoside [cytosol] + HCO3- [extracellular] + S-glutathionyl-ethacrynic acid [extracellular]
   Genes: SLCO1B1
   Evidence: PMID 14579113, 11076396 Closed in the default model.

325. MAR08632
   bilirubin-monoglucuronoside [extracellular] + HCO3- [cytosol] -> bilirubin-monoglucuronoside [cytosol] + HCO3- [extracellular]
   Genes: SLCO1B3 or SLCO1B1 Closed in the default model.

326. MAR06243
   serotonin [cytosol] -> serotonin [extracellular]
   Genes: SLC22A2 or SLC22A3 or SLC29A4 or SLC22A1
   Evidence: PMID 12883891 Closed in the default model.

327. MAR06215
   GSH [cytosol] + HCO3- [cytosol] + serotonin [extracellular] -> GSH [extracellular] + HCO3- [extracellular] + serotonin [cytosol]
   Genes: SLCO1A2 and SLCO1B3
   Evidence: PMID 14579113 Closed in the default model.

328. Serotonin Transport by Ent4
   H+ [extracellular] + serotonin [extracellular] <-> H+ [cytosol] + serotonin [cytosol]
   Genes: SLC29A4

329. MAR06244
   2 K+ [cytosol] + 2 Na+ [extracellular] + serotonin [extracellular] -> 2 K+ [extracellular] + 2 Na+ [cytosol] + serotonin [cytosol]
   Genes: SLC6A4 Closed in the default model.

330. MAR09612
   Na+ [extracellular] + serotonin [extracellular] -> Na+ [cytosol] + serotonin [cytosol] Closed in the default model.

331. MAR06241
   noradrenaline [cytosol] <-> noradrenaline [extracellular]
   Genes: SLC22A2 or SLC22A3 or SLC29A4 or SLC22A1
   Evidence: PMID 12883891

332. MAR06214
   GSH [cytosol] + HCO3- [cytosol] + noradrenaline [extracellular] -> GSH [extracellular] + HCO3- [extracellular] + noradrenaline [cytosol]
   Genes: SLCO1A2 and SLCO1B3
   Evidence: PMID 14579113 Closed in the default model.

333. MAR07637
   2 ATP [cytosol] + 2 H2O [cytosol] + 3 noradrenaline [cytosol] -> 2 ADP [cytosol] + 2 H+ [cytosol] + 3 noradrenaline [extracellular] + 2 Pi [cytosol]
   Genes: SLC18A1 or SLC18A2 Closed in the default model.

334. MAR06242
   2 Na+ [extracellular] + noradrenaline [extracellular] -> 2 Na+ [cytosol] + noradrenaline [cytosol]
   Genes: SLC6A2 or SLC6A3 Closed in the default model.

335. Secretion of Noradrenaline  via Secretory Vesicle (ATP Driven), EC 2.7.7.18
   ATP [cytosol] + H2O [cytosol] + noradrenaline [cytosol] -> ADP [cytosol] + H+ [cytosol] + noradrenaline [extracellular] + Pi [cytosol]
   Genes: SLC18A1 or SLC18A2
   Evidence: PMID 12827358, 15383652 Closed in the default model.

336. MAR09615
   Na+ [extracellular] + noradrenaline [extracellular] -> Na+ [cytosol] + noradrenaline [cytosol]
   Genes: SLC6A2 or SLC6A3 Closed in the default model.

337. MAR06530
   chloride [extracellular] + 2 sulfate [cytosol] -> chloride [cytosol] + 2 sulfate [extracellular]
   Genes: SLC26A6

338. MAR07699
   2 Na+ [extracellular] + sulfate [extracellular] -> 2 Na+ [cytosol] + sulfate [cytosol]
   Genes: SLC13A1 or SLC13A4 Closed in the default model.

339. MAR04863
   succinate [cytosol] + sulfate [mitochondria] <-> succinate [mitochondria] + sulfate [cytosol]
   Genes: SLC25A10
   Evidence: PMID 14598172, 10585886, 4424886, 4441366, 5099217, 8329439

340. MAR04864
   succinate [cytosol] + sulfite [mitochondria] <-> succinate [mitochondria] + sulfite [cytosol]
   Genes: SLC25A10
   Evidence: PMID 14598172, 10585886, 4424886, 4441366, 5099217, 8329439

341. MAR03951
   Na+ [cytosol] + sulfite [cytosol] <-> Na+ [extracellular] + sulfite [extracellular]

342. Transport of Methylmalonate, Antiport with Sulphite
   methylmalonate [cytosol] + sulfite [extracellular] -> sulfite [cytosol] + methylmalonate [extracellular]
   Evidence: PMID 18213522 Closed in the default model.

343. Transport of Methylmalonate, Antiport with Thio-Sulphate
   methylmalonate [cytosol] + thiosulfate [extracellular] <-> thiosulfate [cytosol] + methylmalonate [extracellular]
   Evidence: PMID 18213522

344. Transport of Methylmalonate, Antiport with Phsophate
   methylmalonate [cytosol] + Pi [extracellular] <-> Pi [cytosol] + methylmalonate [extracellular]
   Evidence: PMID 18213522

345. MAR06522
   malate [cytosol] + thiosulfate [mitochondria] <-> malate [mitochondria] + thiosulfate [cytosol]
   Genes: SLC25A10

346. MAR03949
   malate [mitochondria] + OAA [cytosol] -> malate [cytosol] + OAA [mitochondria] Closed in the default model.

347. MAR04865
   malate [cytosol] + Pi [mitochondria] -> malate [mitochondria] + Pi [cytosol]
   Genes: SLC25A10
   Evidence: PMID 14598172, 10585886, 4424886, 4441366, 5099217, 8329439

348. MAR04867
   malate [cytosol] + sulfate [mitochondria] <-> malate [mitochondria] + sulfate [cytosol]
   Genes: SLC25A10
   Evidence: PMID 14598172, 10585886, 4424886, 4441366, 5099217, 8329439

349. MAR04868
   malate [cytosol] + sulfite [mitochondria] <-> malate [mitochondria] + sulfite [cytosol]
   Genes: SLC25A10
   Evidence: PMID 14598172, 10585886, 4424886, 4441366, 5099217, 8329439

350. MAR04184, EC 1.8.2.1
   2 ferricytochrome C [mitochondria] + H2O [cytosol] + sulfite [cytosol] -> 2 ferrocytochrome C [mitochondria] + 2 H+ [cytosol] + sulfate [cytosol]
   Genes: SUOX
   Evidence: PMID 17459792 Closed in the default model.

351. MAR04871
   malonate [cytosol] + sulfate [mitochondria] <-> malonate [mitochondria] + sulfate [cytosol]
   Genes: SLC25A10
   Evidence: PMID 14598172, 10585886, 4424886, 4441366, 5099217, 8329439

352. MAR04872
   malonate [cytosol] + sulfite [mitochondria] <-> malonate [mitochondria] + sulfite [cytosol]
   Genes: SLC25A10
   Evidence: PMID 14598172, 10585886, 4424886, 4441366, 5099217, 8329439

353. MAR07770
   sulfate [cytosol] <-> sulfate [lysosome]

354. Active Transport, EC 4.1.3.6
   ATP [cytosol] + H2O [cytosol] + sulfate [cytosol] -> ADP [cytosol] + H+ [cytosol] + Pi [cytosol] + sulfate [extracellular]
   Evidence: PMID 15297262 Closed in the default model.

355. MAR07700
   3 Na+ [extracellular] + sulfate [extracellular] -> 3 Na+ [cytosol] + sulfate [cytosol]
   Genes: SLC13A1 Closed in the default model.

356. Transport of 5-Hydroxyindoleacetate
   sulfate [cytosol] + 5-hydroxyindoleacetate [extracellular] <-> 5-hydroxyindoleacetate [cytosol] + sulfate [extracellular]
   Genes: SLC4A1

357. MAR08736
   oxalate [cytosol] + 2 sulfate [extracellular] -> oxalate [extracellular] + 2 sulfate [cytosol]
   Genes: SLC26A6

358. MAR07902
   2 HCO3- [cytosol] + oxalate [extracellular] -> 2 HCO3- [extracellular] + oxalate [cytosol]
   Genes: SLC26A3 or SLC26A1 or SLC26A2 Closed in the default model.

359. MAR06531
   2 chloride [extracellular] + oxalate [cytosol] -> 2 chloride [cytosol] + oxalate [extracellular]
   Genes: SLC26A6 Closed in the default model.

360. MAR06331
   oxalate [cytosol] + Pi [mitochondria] -> oxalate [mitochondria] + Pi [cytosol]
   Genes: SLC25A10
   Evidence: PMID 14598172, 10585886, 4424886, 4441366, 5099217, 8329439

361. Transport of Quinolinic Acid
   sulfate [cytosol] + quinolinate [extracellular] <-> quinolinate [cytosol] + sulfate [extracellular]
   Genes: SLC22A6

362. MAR09590
   2 H+ [extracellular] + sulfate [extracellular] -> 2 H+ [cytosol] + sulfate [cytosol]
   Genes: SLC26A1 or SLC26A2 Closed in the default model.

363. Transport of Methylmalonate, Antiport with Sulphate
   methylmalonate [cytosol] + sulfate [extracellular] -> sulfate [cytosol] + methylmalonate [extracellular]
   Evidence: PMID 18213522 Closed in the default model.

364. Transport of L-Malate
   malate [extracellular] <-> malate [cytosol]

365. Folate Transport by OATP
   folate [extracellular] + HCO3- [cytosol] -> folate [cytosol] + HCO3- [extracellular]
   Genes: SLCO1A2 or SLCO1B1 Closed in the default model.

366. Transport of Trans-4-Coumarate, Extracellular
   4-coumarate [cytosol] + hydroxide [extracellular] <-> hydroxide [cytosol] + 4-coumarate [extracellular]
   Genes: SLC22A11
   Evidence: PMID 21538853, 17229912

367. Transport by Rfc into Extracellular Space
   hydroxide [cytosol] + 5,10-methylene-THF [extracellular] <-> 5,10-methylene-THF [cytosol] + hydroxide [extracellular]
   Genes: SLC19A1
   Evidence: PMID 12852262

368. MAR03950
   5,10-methylene-THF [cytosol] <-> 5,10-methylene-THF [mitochondria]

369. Transport by ABCa11 into Extracellular Space
   5,10-methylene-THF [cytosol] + ATP [cytosol] + H2O [cytosol] -> ADP [cytosol] + H+ [cytosol] + Pi [cytosol] + 5,10-methylene-THF [extracellular]
   Genes: ABCB4 or ABCC2 or ABCC1 or ABCC5 or ABCG2 or ABCC11 or ABCC4
   Evidence: PMID 21568705 Closed in the default model.

370. Transport by Pcet into Extracellular Space
   H+ [extracellular] + 5,10-methylene-THF [extracellular] -> 5,10-methylene-THF [cytosol] + H+ [cytosol]
   Genes: SLC46A1
   Evidence: PMID 24653705, 23609145 Closed in the default model.

371. Transport by Folr into Extracellular Space, EC 3.6.3.44
   5,10-methylene-THF [extracellular] -> 5,10-methylene-THF [cytosol]
   Genes: FOLR1 or FOLR3 or FOLR2
   Evidence: PMID 21568705 Closed in the default model.

372. MAR07685
   hydroxide [extracellular] + THF [cytosol] -> hydroxide [cytosol] + THF [extracellular]
   Genes: SLC19A1
   Evidence: PMID 9602167 Closed in the default model.

373. Tetrahydrofolate Transport via Anion Antiport
   H2O [cytosol] + THF [extracellular] -> H2O [extracellular] + THF [cytosol]
   Genes: SLC19A1
   Evidence: PMID 11375437, 14770311 Closed in the default model.

374. MAR03952
   THF [cytosol] <-> THF [mitochondria]

375. MAR08134
   THF [cytosol] <-> THF [lysosome]

376. MAR07687
   3 hydroxide [extracellular] + thiamin-PPP [cytosol] -> 3 hydroxide [cytosol] + thiamin-PPP [extracellular]
   Genes: SLC19A1
   Evidence: PMID 9602167

377. MAR06524
   chloride [extracellular] + Na+ [extracellular] -> chloride [cytosol] + Na+ [cytosol]
   Genes: SLC12A3 Closed in the default model.

378. MAR06525
   chloride [extracellular] + HCO3- [cytosol] -> chloride [cytosol] + HCO3- [extracellular]
   Genes: SLC4A1 or CELSR3 or SLC26A4 or SLC26A3 or SLC4A9 or SLC4A3 or SLC4A2 Closed in the default model.

379. MAR06526
   2 chloride [extracellular] + Na+ [extracellular] + NH4+ [extracellular] -> 2 chloride [cytosol] + Na+ [cytosol] + NH4+ [cytosol]
   Genes: SLC12A2 or SLC12A1

380. MAR06527
   chloride [extracellular] + NH4+ [extracellular] -> chloride [cytosol] + NH4+ [cytosol]
   Genes: SLC12A7 or SLC12A4 or SLC12A6 Closed in the default model.

381. MAR06529
   chloride [extracellular] + 2 formate [cytosol] -> chloride [cytosol] + 2 formate [extracellular]
   Genes: SLC26A4 Closed in the default model.

382. MAR06009
   2-hydroxybutyrate [cytosol] + formate [extracellular] -> 2-hydroxybutyrate [extracellular] + formate [cytosol]
   Genes: SLC16A8 or SLC16A6 or SLC16A7 or SLC16A3 or SLC16A1 or SLC16A4 or SLC16A5
   Evidence: PMID 12739169 Closed in the default model.

383. MAR06016
   formate [cytosol] + pyruvate [extracellular] <-> formate [extracellular] + pyruvate [cytosol]
   Genes: SLC16A8 or SLC16A6 or SLC16A7 or SLC16A3 or SLC16A1 or SLC16A4 or SLC16A5
   Evidence: PMID 12739169

384. MAR06037
   formate [cytosol] + propanoate [extracellular] <-> formate [extracellular] + propanoate [cytosol]
   Genes: SLC16A8 or SLC16A6 or SLC16A7 or SLC16A3 or SLC16A1 or SLC16A4 or SLC16A5
   Evidence: PMID 12739169

385. MAR06038
   formate [extracellular] + L-lactate [cytosol] -> formate [cytosol] + L-lactate [extracellular]
   Genes: SLC16A8 or SLC16A6 or SLC16A7 or SLC16A3 or SLC16A1 or SLC16A4 or SLC16A5
   Evidence: PMID 12739169 Closed in the default model.

386. MAR06040
   formate [cytosol] + retinoate [extracellular] -> formate [extracellular] + retinoate [cytosol]
   Genes: SLC16A8 or SLC16A6 or SLC16A7 or SLC16A3 or SLC16A1 or SLC16A4 or SLC16A5
   Evidence: PMID 12739169 Closed in the default model.

387. MAR06041
   (R)-3-hydroxybutanoate [cytosol] + formate [extracellular] -> (R)-3-hydroxybutanoate [extracellular] + formate [cytosol]
   Genes: SLC16A8 or SLC16A6 or SLC16A7 or SLC16A3 or SLC16A1 or SLC16A4 or SLC16A5
   Evidence: PMID 12739169 Closed in the default model.

388. MAR08670
   2 chloride [extracellular] + formate [cytosol] -> 2 chloride [cytosol] + formate [extracellular]
   Genes: SLC26A6 Closed in the default model.

389. MAR04944
   formate [cytosol] <-> formate [mitochondria]
   Genes: SLC19A1
   Evidence: PMID 11300510, 16171773, 18288723, 3768436, 911815

390. MAR08871
   formate [cytosol] <-> formate [nucleus]

391. MAR04942
   formate [cytosol] <-> formate [endoplasmic reticulum]
   Genes: SLC19A1
   Evidence: PMID 11300510, 16171773, 18288723, 3768436, 911815

392. MAR08721
   retinoate [cytosol] -> retinoate [extracellular] Closed in the default model.

393. MAR06013
   2-hydroxybutyrate [cytosol] + retinoate [extracellular] -> 2-hydroxybutyrate [extracellular] + retinoate [cytosol]
   Genes: SLC16A8 or SLC16A6 or SLC16A7 or SLC16A3 or SLC16A1 or SLC16A4 or SLC16A5
   Evidence: PMID 12739169 Closed in the default model.

394. MAR08722
   retinoate [cytosol] -> retinoate [endoplasmic reticulum]

395. MAR06020
   pyruvate [cytosol] + retinoate [extracellular] -> pyruvate [extracellular] + retinoate [cytosol]
   Genes: SLC16A8 or SLC16A6 or SLC16A7 or SLC16A3 or SLC16A1 or SLC16A4 or SLC16A5
   Evidence: PMID 12739169 Closed in the default model.

396. MAR04928
   H+ [extracellular] + pyruvate [extracellular] -> H+ [cytosol] + pyruvate [cytosol]
   Genes: SLC16A8 or SLC16A6 or SLC16A7 or SLC16A3 or SLC16A1 or SLC16A4 or SLC16A5
   Evidence: PMID 12739169, 18305372 Closed in the default model.

397. MAR04926
   H+ [cytosol] + pyruvate [cytosol] -> H+ [mitochondria] + pyruvate [mitochondria]
   Genes: MPC1 or MPC2 or MPC1L
   Evidence: PMID 12739169, 18305372

398. MAR05426
   acetoacetate [cytosol] + pyruvate [mitochondria] -> acetoacetate [mitochondria] + pyruvate [cytosol] Closed in the default model.

399. MAR04930
   H+ [cytosol] + pyruvate [cytosol] <-> H+ [peroxisome] + pyruvate [peroxisome]
   Genes: SLC16A8 or SLC16A6 or SLC16A7 or SLC16A3 or SLC16A1 or SLC16A4 or SLC16A5
   Evidence: PMID 12739169, 18305372

400. MAR06007
   2-hydroxybutyrate [cytosol] + pyruvate [extracellular] -> 2-hydroxybutyrate [extracellular] + pyruvate [cytosol]
   Genes: SLC16A8 or SLC16A6 or SLC16A7 or SLC16A3 or SLC16A1 or SLC16A4 or SLC16A5
   Evidence: PMID 12739169 Closed in the default model.

401. MAR06017
   propanoate [cytosol] + pyruvate [extracellular] -> propanoate [extracellular] + pyruvate [cytosol]
   Genes: SLC16A8 or SLC16A6 or SLC16A7 or SLC16A3 or SLC16A1 or SLC16A4 or SLC16A5
   Evidence: PMID 12739169 Closed in the default model.

402. MAR06010
   2-hydroxybutyrate [cytosol] + propanoate [extracellular] -> 2-hydroxybutyrate [extracellular] + propanoate [cytosol]
   Genes: SLC16A8 or SLC16A6 or SLC16A7 or SLC16A3 or SLC16A1 or SLC16A4 or SLC16A5
   Evidence: PMID 12739169 Closed in the default model.

403. MAR06044
   propanoate [cytosol] + retinoate [extracellular] -> propanoate [extracellular] + retinoate [cytosol]
   Genes: SLC16A8 or SLC16A6 or SLC16A7 or SLC16A3 or SLC16A1 or SLC16A4 or SLC16A5
   Evidence: PMID 12739169 Closed in the default model.

404. MAR06042
   L-lactate [cytosol] + propanoate [extracellular] -> L-lactate [extracellular] + propanoate [cytosol]
   Genes: SLC16A8 or SLC16A6 or SLC16A7 or SLC16A3 or SLC16A1 or SLC16A4 or SLC16A5
   Evidence: PMID 12739169 Closed in the default model.

405. MAR05998
   H+ [extracellular] + L-lactate [extracellular] -> H+ [cytosol] + L-lactate [cytosol]
   Genes: SLC16A8 or SLC16A6 or SLC16A7 or SLC16A3 or SLC16A1 or SLC16A4 or SLC16A5
   Evidence: PMID 12739169, 18305372 Closed in the default model.

406. MAR06018
   L-lactate [cytosol] + pyruvate [extracellular] -> L-lactate [extracellular] + pyruvate [cytosol]
   Genes: SLC16A8 or SLC16A6 or SLC16A7 or SLC16A3 or SLC16A1 or SLC16A4 or SLC16A5
   Evidence: PMID 12739169 Closed in the default model.

407. MAR06011
   2-hydroxybutyrate [cytosol] + L-lactate [extracellular] -> 2-hydroxybutyrate [extracellular] + L-lactate [cytosol]
   Genes: SLC16A8 or SLC16A6 or SLC16A7 or SLC16A3 or SLC16A1 or SLC16A4 or SLC16A5
   Evidence: PMID 12739169 Closed in the default model.

408. MAR06048
   butyrate [extracellular] + L-lactate [cytosol] -> butyrate [cytosol] + L-lactate [extracellular]
   Genes: SLC16A8 or SLC16A6 or SLC16A7 or SLC16A3 or SLC16A1 or SLC16A4 or SLC16A5
   Evidence: PMID 12739169 Closed in the default model.

409. MAR06051
   butyrate [cytosol] + retinoate [extracellular] -> butyrate [extracellular] + retinoate [cytosol]
   Genes: SLC16A8 or SLC16A6 or SLC16A7 or SLC16A3 or SLC16A1 or SLC16A4 or SLC16A5
   Evidence: PMID 12739169 Closed in the default model.

410. MAR06052
   (R)-3-hydroxybutanoate [cytosol] + butyrate [extracellular] -> (R)-3-hydroxybutanoate [extracellular] + butyrate [cytosol]
   Genes: SLC16A8 or SLC16A6 or SLC16A7 or SLC16A3 or SLC16A1 or SLC16A4 or SLC16A5
   Evidence: PMID 12739169 Closed in the default model.

411. Butyrate Mitochondrial Transport via Proton Symport, Reversible
   butyrate [cytosol] + H+ [cytosol] <-> H+ [mitochondria] + butyrate [mitochondria]
   Genes: SLC16A1

412. Butyrate Transport via Proton Symport, Reversible
   butyrate [extracellular] + H+ [extracellular] <-> butyrate [cytosol] + H+ [cytosol]
   Genes: SLC16A1
   Evidence: PMID 10510291, 11827462, 12739169, 7835905, 8476015, 9508842, 9649795, 9824713

413. Butyrate Transport by Smct1
   butyrate [extracellular] + Na+ [extracellular] -> butyrate [cytosol] + Na+ [cytosol]
   Genes: SLC5A8 Closed in the default model.

414. MAR06050
   (R)-3-hydroxybutanoate [cytosol] + L-lactate [extracellular] -> (R)-3-hydroxybutanoate [extracellular] + L-lactate [cytosol]
   Genes: SLC16A8 or SLC16A6 or SLC16A7 or SLC16A3 or SLC16A1 or SLC16A4 or SLC16A5
   Evidence: PMID 12739169 Closed in the default model.

415. MAR06049
   L-lactate [cytosol] + retinoate [extracellular] -> L-lactate [extracellular] + retinoate [cytosol]
   Genes: SLC16A8 or SLC16A6 or SLC16A7 or SLC16A3 or SLC16A1 or SLC16A4 or SLC16A5
   Evidence: PMID 12739169 Closed in the default model.

416. MAR08515
   L-lactate [extracellular] + Na+ [extracellular] -> L-lactate [cytosol] + Na+ [cytosol]
   Genes: SLC5A8 Closed in the default model.

417. MAR09622
   L-lactate [cytosol] + urate [extracellular] -> L-lactate [extracellular] + urate [cytosol]
   Genes: SLC22A12 Closed in the default model.

418. Transport of 15-Keto-Prostaglandin F2A, Lactate Antiport, EC 3.1.1.4
   L-lactate [extracellular] + 15-Keto-Prostaglandin F2A [cytosol] <-> L-lactate [cytosol] + 15-Keto-Prostaglandin F2A [extracellular]
   Evidence: PMID 11997326

419. MAR05411
   H+ [cytosol] + L-lactate [cytosol] <-> H+ [mitochondria] + L-lactate [mitochondria]
   Genes: SLC16A1
   Evidence: PMID 12811560, 18305372

420. MAR03007
   H+ [cytosol] + L-lactate [cytosol] <-> H+ [peroxisome] + L-lactate [peroxisome]
   Genes: SLC16A1
   Evidence: PMID 12739169, 18305372

421. Lactate Transport
   L-lactate [peroxisome] -> L-lactate [cytosol]
   Evidence: PMID 17173541 Closed in the default model.

422. Transport of L-Lactate via Diffusion, Mitochondrial, EC 2.3.1.21
   L-lactate [cytosol] -> L-lactate [mitochondria]
   Genes: AQP9
   Evidence: PMID 12096044, 16126913, 9733774

423. Transport of 6-Oxo-Prostaglandin F1Alpha, Lactate Antiport
   6-oxo-prostaglandin F1alpha [cytosol] + L-lactate [extracellular] <-> L-lactate [cytosol] + 6-oxo-prostaglandin F1alpha [extracellular]
   Evidence: PMID 11997326

424. Transport of 15-Deoxy-Pgd2, Antiport with Lactate
   15-deoxy-PGD2 [cytosol] + L-lactate [extracellular] <-> L-lactate [cytosol] + 15-deoxy-PGD2 [extracellular]
   Evidence: PMID 11997326

425. Transport of Prostaglandin A2, Lactate Antiport
   L-lactate [extracellular] + prostaglandin A2 [cytosol] -> L-lactate [cytosol] + prostaglandin A2 [extracellular]
   Evidence: PMID 11997326 Closed in the default model.

426. MAR06166
   glutathionyl-leukotriene C4 [cytosol] + HCO3- [cytosol] + prostaglandin A2 [extracellular] -> glutathionyl-leukotriene C4 [extracellular] + HCO3- [extracellular] + prostaglandin A2 [cytosol]
   Genes: SLCO1B1
   Evidence: PMID 14579113, 11076396 Closed in the default model.

427. MAR06260
   prostaglandin A2 [cytosol] <-> prostaglandin A2 [extracellular]
   Evidence: PMID 12883891, 12856180, 11023036, 1554704, 18021224, 4553030, 793184, 8725559, 8781017, 12739169

428. MAR06167
   HCO3- [cytosol] + prostaglandin A2 [extracellular] + S-glutathionyl-2-4-dinitrobenzene [cytosol] -> HCO3- [extracellular] + prostaglandin A2 [cytosol] + S-glutathionyl-2-4-dinitrobenzene [extracellular]
   Genes: SLCO1B1
   Evidence: PMID 14579113, 11076396 Closed in the default model.

429. MAR06168
   HCO3- [cytosol] + prostaglandin A2 [extracellular] + S-glutathionyl-ethacrynic acid [cytosol] -> HCO3- [extracellular] + prostaglandin A2 [cytosol] + S-glutathionyl-ethacrynic acid [extracellular]
   Genes: SLCO1B1
   Evidence: PMID 14579113, 11076396 Closed in the default model.

430. MAR06225
   GSH [cytosol] + HCO3- [cytosol] + prostaglandin A2 [extracellular] -> GSH [extracellular] + HCO3- [extracellular] + prostaglandin A2 [cytosol]
   Genes: SLCO2A1
   Evidence: PMID 11076394, 11076396, 14579113 Closed in the default model.

431. Transport of Prostaglandin J2, Lactate Antiport
   L-lactate [extracellular] + prostaglandin J2 [cytosol] -> L-lactate [cytosol] + prostaglandin J2 [extracellular]
   Evidence: PMID 11997326 Closed in the default model.

432. Transport of Prostaglandin J2, Diffusion
   prostaglandin J2 [cytosol] <-> prostaglandin J2 [extracellular]

433. Transport of Prostaglandin E3, Lactate Antiport
   L-lactate [extracellular] + prostaglandin E3 [cytosol] -> L-lactate [cytosol] + prostaglandin E3 [extracellular]
   Evidence: PMID 11997326 Closed in the default model.

434. MAR06193
   glutathionyl-leukotriene C4 [cytosol] + HCO3- [cytosol] + prostaglandin E3 [extracellular] -> glutathionyl-leukotriene C4 [extracellular] + HCO3- [extracellular] + prostaglandin E3 [cytosol]
   Genes: SLCO1B1
   Evidence: PMID 14579113, 11076396 Closed in the default model.

435. MAR06269
   prostaglandin E3 [cytosol] <-> prostaglandin E3 [extracellular]
   Evidence: PMID 12883891, 12856180, 11023036, 1554704, 18021224, 4553030, 793184, 8725559, 8781017, 12739169

436. MAR06194
   HCO3- [cytosol] + prostaglandin E3 [extracellular] + S-glutathionyl-2-4-dinitrobenzene [cytosol] -> HCO3- [extracellular] + prostaglandin E3 [cytosol] + S-glutathionyl-2-4-dinitrobenzene [extracellular]
   Genes: SLCO1B1
   Evidence: PMID 14579113, 11076396 Closed in the default model.

437. Transport of Prostaglandin E3, Intracellular
   prostaglandin E3 [nucleus] <-> prostaglandin E3 [cytosol]

438. MAR06195
   HCO3- [cytosol] + prostaglandin E3 [extracellular] + S-glutathionyl-ethacrynic acid [cytosol] -> HCO3- [extracellular] + prostaglandin E3 [cytosol] + S-glutathionyl-ethacrynic acid [extracellular]
   Genes: SLCO1B1
   Evidence: PMID 14579113, 11076396 Closed in the default model.

439. MAR06234
   GSH [cytosol] + HCO3- [cytosol] + prostaglandin E3 [extracellular] -> GSH [extracellular] + HCO3- [extracellular] + prostaglandin E3 [cytosol]
   Genes: SLCO2A1
   Evidence: PMID 11076394, 11076396, 14579113 Closed in the default model.

440. MAR05446
   ATP [cytosol] + H2O [cytosol] + urate [cytosol] -> ADP [cytosol] + H+ [cytosol] + Pi [cytosol] + urate [extracellular]
   Genes: ABCC4
   Evidence: PMID 16586096

441. MAR09198
   urate [extracellular] -> urate [cytosol]
   Genes: SLC2A9 Closed in the default model.

442. Propionate Transport, Diffusion
   propanoate [cytosol] -> propanoate [mitochondria]
   Evidence: PMID 8135845 Closed in the default model.

443. MAR06045
   (R)-3-hydroxybutanoate [cytosol] + propanoate [extracellular] -> (R)-3-hydroxybutanoate [extracellular] + propanoate [cytosol]
   Genes: SLC16A8 or SLC16A6 or SLC16A7 or SLC16A3 or SLC16A1 or SLC16A4 or SLC16A5
   Evidence: PMID 12739169 Closed in the default model.

444. Propionate Transport, Diffusion
   propanoate [extracellular] -> propanoate [cytosol]
   Evidence: PMID 8135845 Closed in the default model.

445. Propionate Transport by Smct1
   Na+ [extracellular] + propanoate [extracellular] -> Na+ [cytosol] + propanoate [cytosol]
   Genes: SLC5A8 Closed in the default model.

446. Pyruvate Transport by Smct1
   Na+ [extracellular] + pyruvate [extracellular] -> Na+ [cytosol] + pyruvate [cytosol]
   Genes: SLC5A8 Closed in the default model.

447. MAR06532
   2 chloride [extracellular] + HCO3- [cytosol] -> 2 chloride [cytosol] + HCO3- [extracellular]
   Genes: SLC4A8 or SLC4A10 or SLC26A6 Closed in the default model.

448. MAR06534
   chloride [extracellular] + 2 HCO3- [cytosol] -> chloride [cytosol] + 2 HCO3- [extracellular]
   Genes: SLC26A8 or SLC26A7 or SLC26A2 or SLC26A9 Closed in the default model.

449. MAR08671
   chloride [extracellular] + 2 iodide [cytosol] -> chloride [cytosol] + 2 iodide [extracellular]
   Genes: SLC26A4 Closed in the default model.

450. MAR06989
   iodide [extracellular] + Na+ [extracellular] -> iodide [cytosol] + Na+ [cytosol]
   Genes: SLC5A5

451. MAR07739
   iodide [cytosol] -> iodide [extracellular]
   Genes: SLC5A8 Closed in the default model.

452. MAR08924
   iodide [extracellular] + 2 Na+ [extracellular] -> iodide [cytosol] + 2 Na+ [cytosol]
   Genes: SLC5A5 Closed in the default model.

453. MAR06990
   iodide [cytosol] -> iodide [endoplasmic reticulum] Closed in the default model.

454. MAR09591
   alanine [extracellular] + chloride [extracellular] + 2 Na+ [extracellular] -> alanine [cytosol] + chloride [cytosol] + 2 Na+ [cytosol]
   Genes: SLC6A9 or SLC6A14 Closed in the default model.

455. MAR05458
   alanine [cytosol] + glycine [extracellular] <-> alanine [extracellular] + glycine [cytosol]
   Genes: SLC7A5 or SLC7A10 or SLC3A2
   Evidence: PMID 14770309, 14770310

456. MAR05077
   alanine [extracellular] -> alanine [cytosol]
   Genes: (SLC7A8 and SLC3A2) or SLC7A2 or SLC7A5 or SLC36A1 or SLC7A10 or SLC7A1 or SLC43A1 or SLC7A7 or SLC7A3 or SLC43A2
   Evidence: PMID 12930836, 16288981, 911815, 10049700, 10574970, 11389679, 11557028, 11564694, 12824232, 14574404 Closed in the default model.

457. MAR05473
   alanine [cytosol] + glutamine [extracellular] <-> alanine [extracellular] + glutamine [cytosol]
   Genes: SLC7A5 or SLC7A10 or SLC3A2
   Evidence: PMID 14770309, 14770310

458. MAR05305
   alanine [extracellular] + Na+ [extracellular] -> alanine [cytosol] + Na+ [cytosol]
   Genes: SLC7A2 or SLC6A15 or SLC1A5 or SLC38A1 or SLC1A4 or SLC38A2 or SLC38A4 or SLC7A1 or SLC7A3 or SLC6A19 or SLC6A14
   Evidence: PMID 12845534, 10823827, 11452978, 15632147 Closed in the default model.

459. MAR05474
   alanine [cytosol] + serine [extracellular] <-> alanine [extracellular] + serine [cytosol]
   Genes: SLC7A5
   Evidence: PMID 14770309, 14770310

460. MAR05307
   alanine [extracellular] + H+ [cytosol] + 2 Na+ [extracellular] -> alanine [cytosol] + H+ [extracellular] + 2 Na+ [cytosol]
   Genes: SLC38A5 or SLC38A3 Closed in the default model.

461. MAR05475
   alanine [cytosol] + methionine [extracellular] <-> alanine [extracellular] + methionine [cytosol]
   Genes: SLC7A5
   Evidence: PMID 14770309, 14770310

462. MAR05476
   alanine [cytosol] + tryptophan [extracellular] <-> alanine [extracellular] + tryptophan [cytosol]
   Genes: SLC7A5
   Evidence: PMID 14770309, 14770310

463. MAR05477
   alanine [cytosol] + phenylalanine [extracellular] <-> alanine [extracellular] + phenylalanine [cytosol]
   Genes: SLC7A5
   Evidence: PMID 14770309, 14770310

464. MAR05478
   alanine [cytosol] + tyrosine [extracellular] <-> alanine [extracellular] + tyrosine [cytosol]
   Genes: SLC7A5
   Evidence: PMID 14770309, 14770310

465. MAR05479
   alanine [cytosol] + cysteine [extracellular] <-> alanine [extracellular] + cysteine [cytosol]
   Genes: SLC7A5
   Evidence: PMID 14770309, 14770310

466. MAR05480
   alanine [cytosol] + leucine [extracellular] <-> alanine [extracellular] + leucine [cytosol]
   Genes: SLC7A5
   Evidence: PMID 14770309, 14770310

467. MAR05481
   alanine [cytosol] + proline [extracellular] <-> alanine [extracellular] + proline [cytosol]
   Genes: SLC7A5
   Evidence: PMID 14770309, 14770310

468. MAR05482
   alanine [cytosol] + asparagine [extracellular] <-> alanine [extracellular] + asparagine [cytosol]
   Genes: SLC7A5
   Evidence: PMID 14770309, 14770310

469. MAR05483
   alanine [cytosol] + valine [extracellular] <-> alanine [extracellular] + valine [cytosol]
   Genes: SLC7A5
   Evidence: PMID 14770309, 14770310

470. MAR05484
   alanine [cytosol] + threonine [extracellular] <-> alanine [extracellular] + threonine [cytosol]
   Genes: SLC7A5
   Evidence: PMID 14770309, 14770310

471. MAR05485
   alanine [cytosol] + homoserine [extracellular] <-> alanine [extracellular] + homoserine [cytosol]
   Genes: SLC7A5
   Evidence: PMID 14770309, 14770310

472. MAR05486
   alanine [cytosol] + isoleucine [extracellular] <-> alanine [extracellular] + isoleucine [cytosol]
   Genes: SLC7A5
   Evidence: PMID 14770309, 14770310

473. MAR05602
   alanine [extracellular] + glycine [cytosol] + Na+ [extracellular] -> alanine [cytosol] + glycine [extracellular] + Na+ [cytosol]
   Genes: SLC7A6 or SLC7A5
   Evidence: PMID 14770309, 14770310

474. MAR05587
   alanine [cytosol] + glycine [extracellular] + Na+ [extracellular] -> alanine [extracellular] + glycine [cytosol] + Na+ [cytosol]
   Genes: SLC7A6 or SLC7A5
   Evidence: PMID 14770309, 14770310

475. MAR05603
   alanine [extracellular] + glutamine [cytosol] + Na+ [extracellular] -> alanine [cytosol] + glutamine [extracellular] + Na+ [cytosol]
   Genes: SLC7A6 or SLC1A5
   Evidence: PMID 14770309, 14770310

476. MAR05618
   alanine [cytosol] + glutamine [extracellular] + Na+ [extracellular] -> alanine [extracellular] + glutamine [cytosol] + Na+ [cytosol]
   Genes: SLC7A6 or SLC1A5
   Evidence: PMID 14770309, 14770310

477. MAR05604
   alanine [extracellular] + Na+ [extracellular] + serine [cytosol] -> alanine [cytosol] + Na+ [cytosol] + serine [extracellular]
   Genes: SLC7A6 or SLC1A5 or SLC1A4
   Evidence: PMID 14770309, 14770310

478. MAR05633
   alanine [cytosol] + Na+ [extracellular] + serine [extracellular] -> alanine [extracellular] + Na+ [cytosol] + serine [cytosol]
   Genes: SLC7A6 or SLC1A5 or SLC1A4
   Evidence: PMID 14770309, 14770310

479. MAR05605
   alanine [extracellular] + methionine [cytosol] + Na+ [extracellular] -> alanine [cytosol] + methionine [extracellular] + Na+ [cytosol]
   Genes: SLC7A6 or SLC7A5
   Evidence: PMID 14770309, 14770310

480. MAR05648
   alanine [cytosol] + methionine [extracellular] + Na+ [extracellular] -> alanine [extracellular] + methionine [cytosol] + Na+ [cytosol]
   Genes: SLC7A6 or SLC7A5
   Evidence: PMID 14770309, 14770310

481. MAR05606
   alanine [extracellular] + Na+ [extracellular] + tryptophan [cytosol] -> alanine [cytosol] + Na+ [cytosol] + tryptophan [extracellular]
   Genes: SLC7A6 or SLC7A5
   Evidence: PMID 14770309, 14770310

482. MAR05663
   alanine [cytosol] + Na+ [extracellular] + tryptophan [extracellular] -> alanine [extracellular] + Na+ [cytosol] + tryptophan [cytosol]
   Genes: SLC7A6 or SLC7A5
   Evidence: PMID 14770309, 14770310

483. MAR05607
   alanine [extracellular] + Na+ [extracellular] + phenylalanine [cytosol] -> alanine [cytosol] + Na+ [cytosol] + phenylalanine [extracellular]
   Genes: SLC7A6 or SLC7A5
   Evidence: PMID 14770309, 14770310

484. MAR05678
   alanine [cytosol] + Na+ [extracellular] + phenylalanine [extracellular] -> alanine [extracellular] + Na+ [cytosol] + phenylalanine [cytosol]
   Genes: SLC7A6
   Evidence: PMID 14770309, 14770310

485. MAR05608
   alanine [extracellular] + Na+ [extracellular] + tyrosine [cytosol] -> alanine [cytosol] + Na+ [cytosol] + tyrosine [extracellular]
   Genes: SLC7A6 or SLC7A5
   Evidence: PMID 14770309, 14770310

486. MAR05693
   alanine [cytosol] + Na+ [extracellular] + tyrosine [extracellular] -> alanine [extracellular] + Na+ [cytosol] + tyrosine [cytosol]
   Genes: SLC7A6
   Evidence: PMID 14770309, 14770310

487. MAR05609
   alanine [extracellular] + cysteine [cytosol] + Na+ [extracellular] -> alanine [cytosol] + cysteine [extracellular] + Na+ [cytosol]
   Genes: SLC7A6 or SLC1A5 or SLC1A4
   Evidence: PMID 14770309, 14770310

488. MAR05708
   alanine [cytosol] + cysteine [extracellular] + Na+ [extracellular] -> alanine [extracellular] + cysteine [cytosol] + Na+ [cytosol]
   Genes: SLC7A6 or SLC1A5 or SLC1A4
   Evidence: PMID 14770309, 14770310

489. MAR05610
   alanine [extracellular] + leucine [cytosol] + Na+ [extracellular] -> alanine [cytosol] + leucine [extracellular] + Na+ [cytosol]
   Genes: SLC7A6 or SLC7A5
   Evidence: PMID 14770309, 14770310

490. MAR05723
   alanine [cytosol] + leucine [extracellular] + Na+ [extracellular] -> alanine [extracellular] + leucine [cytosol] + Na+ [cytosol]
   Genes: SLC7A6
   Evidence: PMID 14770309, 14770310

491. MAR05611
   alanine [extracellular] + Na+ [extracellular] + proline [cytosol] -> alanine [cytosol] + Na+ [cytosol] + proline [extracellular]
   Genes: SLC7A6 or SLC7A5
   Evidence: PMID 14770309, 14770310

492. MAR05738
   alanine [cytosol] + Na+ [extracellular] + proline [extracellular] -> alanine [extracellular] + Na+ [cytosol] + proline [cytosol]
   Genes: SLC7A6
   Evidence: PMID 14770309, 14770310

493. MAR05612
   alanine [extracellular] + asparagine [cytosol] + Na+ [extracellular] -> alanine [cytosol] + asparagine [extracellular] + Na+ [cytosol]
   Genes: SLC7A6 or SLC1A5
   Evidence: PMID 14770309, 14770310

494. MAR05753
   alanine [cytosol] + asparagine [extracellular] + Na+ [extracellular] -> alanine [extracellular] + asparagine [cytosol] + Na+ [cytosol]
   Genes: SLC7A6 or SLC1A5
   Evidence: PMID 14770309, 14770310